Cysteine and methionine metabolism in Ehrlichia ruminantium (strain Gardel)
Subsystem of Path2Models BMID000000140375, a genome-scale metabolic model of Ehrlichia ruminantium (strain Gardel). It holds 7 reactions and 4 genes.
The model assigns no subsystems; reactions are grouped by the KEGG pathway of their KEGG reaction, so a group may be only a fragment of its pathway. Arrows are two-way because the pipeline did not curate directions.

- ATP + L-aspartate(1-) <-> 4-phosphonato-L-aspartic acid(2-) + ADP in the intracellular. ATP:L-aspartate 4-phosphotransferase (EC 2.7.2.4), encoded by ERGA_CDS_08060.
- H(+) + 4-phosphonato-L-aspartic acid(2-) + NADPH <-> L-aspartate 4-semialdehyde + NADP(+) + phosphate in the intracellular. L-Aspartate-4-semialdehyde:NADP+ oxidoreductase (phosphorylating) (EC 1.2.1.11), encoded by ERGA_CDS_09430.
- H2O + ATP + L-methionine zwitterion <-> diphosphate(3-) + S-adenosyl-L-methionine + phosphate in the intracellular. ATP:L-methionine S-adenosyltransferase (EC 2.5.1.6), encoded by ERGA_CDS_09440.
- 2-oxoglutarate + L-cysteate(1-) <-> 3-sulfonatopyruvate(2-) + L-glutamate in the intracellular. L-cysteate:2-oxoglutarate aminotransferase (EC 2.6.1.1), encoded by ERGA_CDS_03520.
- 2-oxoglutarate + 3-sulfino-L-alanine <-> 3-sulfinyl-pyruvate + L-glutamate in the intracellular. 3-sulfino-L-alanine:2-oxoglutarate aminotransferase (EC 2.6.1.-, 2.6.1.1), encoded by ERGA_CDS_03520.
- 2-oxoglutarate + L-cysteine zwitterion <-> 3-mercaptopyruvate + L-glutamate in the intracellular. L-Cysteine:2-oxoglutarate aminotransferase (EC 2.6.1.1, 2.6.1.3), encoded by ERGA_CDS_03520.
- 2-oxoglutarate + L-cysteine zwitterion <-> 3-mercaptopyruvate + glutamate(1-) in the intracellular. L-cysteine:2-oxoglutarate aminotransferase (EC 2.6.1.1), encoded by ERGA_CDS_03520.